One subsystem of Nogales2008 - Genome-scale metabolic network of Pseudomonas putida (iJN746) (ankueken/network_reduction_by_balanced_complexes), a genome-scale metabolic model of Pseudomonas putida KT2440: 24 reactions and 10 genes.
The model file names no subsystems; reactions are grouped by the subsystem or pathway that their identifiers have in BiGG, VMH, KEGG or MetaCyc, so a group may be only a fragment of its pathway.

- 2-Dehydro-3-deoxy-D-gluconate 6-phosphate → Glyceraldehyde 3-phosphate + Pyruvate in the cytosol. 2-dehydro-3-deoxy-phosphogluconate aldolase (EC 4.1.2.14, 4.1.2.55), encoded by PP_1024.
- Glyceraldehyde 3-phosphate + Sedoheptulose 7-phosphate → D-Erythrose 4-phosphate + D-Fructose 6-phosphate in the cytosol. transaldolase (EC 2.2.1.2), encoded by PP_2168.
- D-Erythrose 4-phosphate + D-Xylulose 5-phosphate → D-Fructose 6-phosphate + Glyceraldehyde 3-phosphate in the cytosol. transketolase (EC 2.2.1.1), encoded by PP_4965.
- D-Erythrose 4-phosphate + D-Fructose 6-phosphate → Glyceraldehyde 3-phosphate + Sedoheptulose 7-phosphate in the cytosol. transaldolase (EC 2.2.1.2), encoded by PP_2168.
- Glyceraldehyde 3-phosphate + Pyruvate → 2-Dehydro-3-deoxy-D-gluconate 6-phosphate in the cytosol. 2-dehydro-3-deoxy-phosphogluconate aldolase (EC 4.1.2.14, 4.1.2.55), encoded by PP_1024.
- 2-Dehydro-3-deoxy-D-gluconate 6-phosphate + H2O → 6-Phospho-D-gluconate in the cytosol. 6-phosphogluconate dehydratase (EC 4.2.1.12), encoded by PP_1010.
- 6-Phospho-D-gluconate → 2-Dehydro-3-deoxy-D-gluconate 6-phosphate + H2O in the cytosol. 6-phosphogluconate dehydratase (EC 4.2.1.12), encoded by PP_1010.
- 6-Phospho-D-gluconate + NADP+ → CO2 + NADPH + D-Ribulose 5-phosphate in the cytosol. phosphogluconate dehydrogenase (EC 1.1.1.351, 1.1.1.44), encoded by PP_4043.
- D-Ribulose 5-phosphate → D-Xylulose 5-phosphate in the cytosol. ribulose 5-phosphate 3-epimerase (EC 5.1.3.1), encoded by PP_0415.
- alpha-D-Ribose 5-phosphate + D-Xylulose 5-phosphate → Glyceraldehyde 3-phosphate + Sedoheptulose 7-phosphate in the cytosol. transketolase (EC 2.2.1.1), encoded by PP_4965.
- Glyceraldehyde 3-phosphate + Sedoheptulose 7-phosphate → alpha-D-Ribose 5-phosphate + D-Xylulose 5-phosphate in the cytosol. transketolase (EC 2.2.1.1), encoded by PP_4965.
- alpha-D-Ribose 5-phosphate → D-Ribulose 5-phosphate in the cytosol. ribose-5-phosphate isomerase (EC 5.3.1.6), encoded by PP_5150.
- CO2 + NADPH + D-Ribulose 5-phosphate → 6-Phospho-D-gluconate + NADP+ in the cytosol. phosphogluconate dehydrogenase (EC 1.1.1.351, 1.1.1.44), encoded by PP_4043.
- 6-Phospho-D-gluconate + H+ → 6-phospho-D-glucono-1,5-lactone + H2O in the cytosol. 6-phosphogluconolactonase (EC 3.1.1.31), encoded by PP_1023.
- 6-phospho-D-glucono-1,5-lactone + H2O → 6-Phospho-D-gluconate + H+ in the cytosol. 6-phosphogluconolactonase (EC 3.1.1.31), encoded by PP_1023.
- 6-phospho-D-glucono-1,5-lactone + H+ + NADPH → beta-D-glucose 6-phosphate + NADP+ in the cytosol. beta-D-Glucose-6-phosphate:NADP+ 1-oxoreductase (EC 1.1.1.363, 1.1.1.49), encoded by PP_1022.
- beta-D-glucose 6-phosphate + NADP+ → 6-phospho-D-glucono-1,5-lactone + H+ + NADPH in the cytosol. beta-D-Glucose-6-phosphate:NADP+ 1-oxoreductase (EC 1.1.1.363, 1.1.1.49), encoded by PP_1022.
- 6-phospho-D-glucono-1,5-lactone + H+ + NADPH → D-Glucose 6-phosphate + NADP+ in the cytosol. glucose 6-phosphate dehydrogenase, encoded by PP_1022.
- D-Glucose 6-phosphate + NADP+ → 6-phospho-D-glucono-1,5-lactone + H+ + NADPH in the cytosol. glucose 6-phosphate dehydrogenase, encoded by PP_1022.
- D-Glucose 6-phosphate → beta-D-glucose 6-phosphate in the cytosol. Glucose-6-phosphate isomerase (EC 5.1.3.15, 5.3.1.9), encoded by PP_1808.
- beta-D-glucose 6-phosphate → D-Glucose 6-phosphate in the cytosol. Glucose-6-phosphate isomerase (EC 5.1.3.15, 5.3.1.9), encoded by PP_1808.
- D-Ribulose 5-phosphate → alpha-D-Ribose 5-phosphate in the cytosol. ribose-5-phosphate isomerase (EC 5.3.1.6), encoded by PP_5150.
- D-Xylulose 5-phosphate → D-Ribulose 5-phosphate in the cytosol. ribulose 5-phosphate 3-epimerase (EC 5.1.3.1), encoded by PP_0415.
- D-Fructose 6-phosphate + Glyceraldehyde 3-phosphate → D-Erythrose 4-phosphate + D-Xylulose 5-phosphate in the cytosol. transketolase (EC 2.2.1.1), encoded by PP_4965.

Subsystem: Pentose phosphate pathway